Benzoxazinoid biosynthesis in Haemophilus influenzae (strain PittGG)
Subsystem of Path2Models BMID000000140343, a genome-scale metabolic model of Haemophilus influenzae (strain PittGG). It holds 1 reaction and 3 genes.
The model assigns no subsystems; reactions are grouped by the KEGG pathway of their KEGG reaction, so a group may be only a fragment of its pathway. Arrows are two-way because the pipeline did not curate directions.

1. (1S,2R)-1-C-(indol-3-yl)glycerol 3-phosphate D-glyceraldehyde-3-phosphate-lyase (MNXR5141_i), EC 4.1.2.8, 4.2.1.20
   indole + D-glyceraldehyde 3-phosphate <-> (1S,2R)-1-C-(indol-3-yl)glycerol 3-phosphate(2-)  (intracellular)
   Genes: CGSHiGG_01030 or MetaCyc_GJA4_176_MONOMER or MetaCyc_GJA4_177_MONOMER